Arginine and proline metabolism in an organism or community that the file does not name
Subsystem of SRR9275272.asm1 (Gibbons-Lab/2021_microbiome_course_data), a genome-scale metabolic model of an organism or community that the file does not name. It holds 32 reactions and 18 genes.
The model file names no subsystems; reactions are grouped by the subsystem or pathway that their identifiers have in BiGG, VMH, KEGG or MetaCyc, so a group may be only a fragment of its pathway.

1. 4-aminobutyrate transaminase (ABTA), EC 2.6.1.19
   4-Aminobutanoate + 2-Oxoglutarate → L-Glutamate + Succinic semialdehyde  (cytosol)
   Genes: k141_80_14

2. Acetylornithine transaminase (ACOTA), EC 2.6.1.11
   N2-Acetyl-L-ornithine + 2-Oxoglutarate ⇌ N-Acetyl-L-glutamate 5-semialdehyde + L-Glutamate  (cytosol)
   Genes: k141_80_14

3. N-acetyl-g-glutamyl-phosphate reductase (AGPR), EC 1.2.1.38
   N-Acetyl-L-glutamate 5-semialdehyde + Nicotinamide adenine dinucleotide phosphate + Phosphate ⇌ N-Acetyl-L-glutamyl 5-phosphate + H+ + Nicotinamide adenine dinucleotide phosphate - reduced  (cytosol)
   Genes: k141_80_15

4. N-acetylornithine deacetylase (NACODA)
   N-Acetyl-L-glutamate 5-semialdehyde + H2O → Acetate + L-Glutamate 5-semialdehyde  (cytosol)
   Genes: k141_85_245

5. L-glutamate 5-semialdehyde dehydratase (spontaneous) (G5SADs)
   L-Glutamate 5-semialdehyde → 1-Pyrroline-5-carboxylate + H2O + H+  (cytosol)
   Genes: none (spontaneous)

6. Pyrroline-5-carboxylate reductase (P5CR), EC 1.5.1.2
   1-Pyrroline-5-carboxylate + 2 H+ + Nicotinamide adenine dinucleotide phosphate - reduced → Nicotinamide adenine dinucleotide phosphate + L-Proline  (cytosol)
   Genes: k141_80_13

7. Pyrroline-5-carboxylate reductase(nadh) (P5CRx), EC 1.5.1.2, 1.5.99.8
   1-Pyrroline-5-carboxylate + 2 H+ + Nicotinamide adenine dinucleotide - reduced → Nicotinamide adenine dinucleotide + L-Proline  (cytosol)
   Genes: k141_80_13

8. Ornithine transaminase (ORNTA), EC 2.6.1.13
   2-Oxoglutarate + Ornithine ⇌ L-Glutamate 5-semialdehyde + L-Glutamate  (cytosol)
   Genes: k141_80_14

9. Glutamate 5-kinase (GLU5K), EC 2.7.2.11
   ATP + L-Glutamate → ADP + L-Glutamate 5-phosphate  (cytosol)
   Genes: k141_20_22 or k141_20_23

10. Glutamate-5-semialdehyde dehydrogenase (G5SD), EC 1.2.1.41
   L-Glutamate 5-phosphate + H+ + Nicotinamide adenine dinucleotide phosphate - reduced → L-Glutamate 5-semialdehyde + Nicotinamide adenine dinucleotide phosphate + Phosphate  (cytosol)
   Genes: k141_20_23

11. Glutamate 5 semialdehyde dehydrogenase (G5SD2), EC 1.2.1.41
   L-Glutamate 5-phosphate + H+ + Nicotinamide adenine dinucleotide - reduced → L-Glutamate 5-semialdehyde + Nicotinamide adenine dinucleotide + Phosphate  (cytosol)
   Genes: k141_20_23

12. Acetylglutamate kinase (ACGK), EC 2.7.2.8
   N-Acetyl-L-glutamate + ATP → N-Acetyl-L-glutamyl 5-phosphate + ADP  (cytosol)
   Genes: k141_72_89

13. Acetylornithine deacetylase (ACODA), EC 3.5.1.14, 3.5.1.16
   N2-Acetyl-L-ornithine + H2O → Acetate + Ornithine  (cytosol)
   Genes: k141_85_245

14. Ornithine carbamoyltransferase (OCBT), EC 2.1.3.3
   Carbamoyl phosphate + Ornithine ⇌ L-Citrulline + H+ + Phosphate  (cytosol)
   Genes: k141_20_24

15. Argininosuccinate synthase (ARGSS), EC 6.3.4.5
   L-Aspartate + ATP + L-Citrulline → AMP + N(omega)-(L-Arginino)succinate + H+ + Diphosphate  (cytosol)
   Genes: k141_20_9 or k141_80_17

16. Argininosuccinate lyase (ARGSL), EC 4.3.2.1
   N(omega)-(L-Arginino)succinate ⇌ L-Arginine + Fumarate  (cytosol)
   Genes: k141_20_9

17. Arginine decarboxylase (ARGDC), EC 4.1.1.19
   L-Arginine + H+ → Agmatine + CO2  (cytosol)
   Genes: k141_72_90

18. L Arginine pyruvate transaminase (ARUH), EC 2.6.1.84
   L-Arginine + Pyruvate ⇌ 2-Oxoarginine + L-Alanine  (cytosol)
   Genes: k141_80_91

19. Ornithine Decarboxylase (ORNDC), EC 4.1.1.17
   H+ + Ornithine → CO2 + Putrescine  (cytosol)
   Genes: k141_72_90

20. Spermidine synthase (SPMS), EC 2.5.1.16
   S-Adenosylmethioninamine + Putrescine → 5-Methylthioadenosine + H+ + Spermidine  (cytosol)

21. Methylthioadenosine nucleosidase (MTAN), EC 3.2.2.16, 3.2.2.9
   5-Methylthioadenosine + H2O → 5-Methylthio-D-ribose + Adenine  (cytosol)
   Genes: k141_85_104

22. 5-methylthioribose kinase (MTRK), EC 2.7.1.100
   5-Methylthio-D-ribose + ATP → 5-Methylthio-5-deoxy-D-ribose 1-phosphate + ADP + H+  (cytosol)

23. 5-methylthioribose-1-phosphate isomerase (MTRI), EC 5.3.1.23
   5-Methylthio-5-deoxy-D-ribose 1-phosphate ⇌ 5-Methylthio-5-deoxy-D-ribulose 1-phosphate  (cytosol)

24. 5-Methylthio-5-deoxy-D-ribulose 1-phosphate dehydratase (MDRPD), EC 4.2.1.109
   5-Methylthio-5-deoxy-D-ribulose 1-phosphate → 2,3-diketo-5-methylthio-1-phosphopentane + H2O  (cytosol)

25. Adenosylmethionine decarboxylase (ADMDC), EC 4.1.1.50
   S-Adenosyl-L-methionine + H+ → S-Adenosylmethioninamine + CO2  (cytosol)
   Genes: k141_72_90

26. Aminopeptidase (pro-gly) (AMPTASEPG)
   H2O + L-Prolinylglycine → Glycine + L-Proline  (cytosol)
   Genes: k141_82_91

27. Arginine decarboxylase (ARGDCpp), EC 4.1.1.19
   L-Arginine + H+ → Agmatine + CO2  (periplasm)
   Genes: k141_72_90

28. Carbamoyl-phosphate synthase (glutamine-hydrolysing) (CBPS), EC 6.3.5.5
   2 ATP + L-Glutamine + H2O + Bicarbonate → 2 ADP + Carbamoyl phosphate + L-Glutamate + 2 H+ + Phosphate  (cytosol)
   Genes: k141_46_108 or k141_46_109 or k141_52_25 or (k141_46_108 and k141_46_109) or (k141_46_108 and k141_52_25)

29. L erythro 4 Hydroxyglutamate2 oxoglutarate aminotransferase (EHGLAT), EC 2.6.1.23
   2-Oxoglutarate + L erythro 4 Hydroxyglutamate → 4 Hydroxy 2 oxoglutarate + L-Glutamate  (cytosol)
   Genes: k141_75_18 or k141_80_91

30. L hydroxyproline reductase  NADP (HPROb), EC 1.5.1.12, 1.5.1.2
   L 1 Pyrroline 3 hydroxy 5 carboxylate + 2 H+ + Nicotinamide adenine dinucleotide phosphate - reduced ⇌ Trans 4 Hydroxy L proline + Nicotinamide adenine dinucleotide phosphate  (cytosol)
   Genes: k141_80_13

31. Trans-4-Hydroxy-L-proline:NAD+ 5-oxidoreductase Arginine and proline metabolism EC:1.5.1.2 (HPROx), EC 1.5.1.12
   Trans 4 Hydroxy L proline + Nicotinamide adenine dinucleotide ⇌ L 1 Pyrroline 3 hydroxy 5 carboxylate + 2 H+ + Nicotinamide adenine dinucleotide - reduced  (cytosol)
   Genes: k141_80_13

32. L-1-pyrroline-3-hydroxy-5-carboxylate dehydrogenase (PHCD), EC 1.2.1.88, 1.5.1.12
   L 1 Pyrroline 3 hydroxy 5 carboxylate + 2 H2O + Nicotinamide adenine dinucleotide → L erythro 4 Hydroxyglutamate + H+ + Nicotinamide adenine dinucleotide - reduced  (cytosol)

Genes: k141_80_14, k141_72_89, k141_85_245, k141_72_90, k141_80_15, k141_82_91, k141_20_9, k141_80_17, k141_80_91, k141_46_108, k141_46_109, k141_52_25, k141_75_18, k141_20_23, k141_20_22, k141_80_13, k141_85_104, k141_20_24